# Base excision repair - Chryseobacterium sp. PCH239
KEGG pathway chrh03410
Organism: Chryseobacterium sp. PCH239 (Prokaryotes > Bacteria > Bacteroidota > Chryseobacterium)
The steps and any description are KEGG's general ones. This genome's genes are matched to them by orthology.
Class: Genetic Information Processing > Replication and repair

Genes:
  nth (KBP46_14845): (GenBank) endonuclease III [K10773; EC 3.2.2.-, 4.2.99.18]
  KBP46_21350: uracil-DNA glycosylase [K03648; EC 3.2.2.27]
  mutY (KBP46_08375): (GenBank) A/G-specific adenine glycosylase [K03575; EC 3.2.2.31]
  KBP46_02915: DNA-3-methyladenine glycosylase [K03652; EC 3.2.2.21]
  KBP46_00805: endonuclease [K05522; EC 3.2.2.-, 4.2.99.18]
  KBP46_05120: DNA-3-methyladenine glycosylase I [K01246; EC 3.2.2.20]
  KBP46_21700: DNA-3-methyladenine glycosylase I [K01246; EC 3.2.2.20]
  mug (KBP46_02920): (GenBank) G/U mismatch-specific DNA glycosylase [K03649; EC 3.2.2.28]
  xth (KBP46_02685): (GenBank) exodeoxyribonuclease III [K01142; EC 3.1.11.2]
  xth (KBP46_20130): (GenBank) exodeoxyribonuclease III [K01142; EC 3.1.11.2]
  polA (KBP46_09170): (GenBank) DNA polymerase I [K02335; EC 2.7.7.7]
  ligA (KBP46_09040): (GenBank) NAD-dependent DNA ligase LigA [K01972; EC 6.5.1.2]
